Lactobacillus paracasei strain RI-194 (Tjmoutinho/Lactobacillus): Reactions with no subsystem (part 2 of 2)
Organism: Lacticaseibacillus paracasei
296 reactions and 218 genes.

- H2O + Maltoheptaose ⇌ D-Glucose + Maltohexaose in the cytosol. Maltodextrin glucosidase (maltoheptaose), encoded by 1597__SBML_DOTkSBML_DOT__peg_._2658 or 1597__SBML_DOTkSBML_DOT__peg_._2764.
- H2O + alpha-Methyl-D-glucoside ⇌ D-Glucose + Methanol in the cytosol. beta-glucosidase (methyl-alpha-D-glucoside) (EC 3.2.1.21), encoded by 1597__SBML_DOTkSBML_DOT__peg_._2406.
- H2O + beta-Methylglucoside ⇌ D-Glucose + Methanol in the cytosol. beta-glucosidase (EC 3.2.1.21), encoded by 1597__SBML_DOTkSBML_DOT__peg_._2406.
- H2O + GA1 ⇌ Galactose + GA2 in the cytosol. Gal-beta1->3GalNAc-beta1->4Gal-beta1->4Glc-beta1->1'Cer galactohydrolase (EC 3.2.1.23), encoded by 1597__SBML_DOTkSBML_DOT__peg_._1459.
- H2O + GM2 ⇌ Neu5Ac + GA2 in the cytosol. rxn06752 (EC 3.2.1.18), encoded by 1597__SBML_DOTkSBML_DOT__peg_._2406.
- Neu5Ac + LacCer ⇌ H2O + GM3 in the cytosol. rxn06394 (EC 3.2.1.18), encoded by 1597__SBML_DOTkSBML_DOT__peg_._2406.
- H2O + GT1b ⇌ Neu5Ac + GD1b in the cytosol. rxn03467 (EC 3.2.1.18), encoded by 1597__SBML_DOTkSBML_DOT__peg_._2406.
- Neu5Ac + GM1 ⇌ H2O + GD1a in the cytosol. rxn06760 (EC 3.2.1.18), encoded by 1597__SBML_DOTkSBML_DOT__peg_._2406.
- CMP-N-acetylneuraminate + GD1a ⇌ CMP + H+ + GT1b in the cytosol. rxn03185 (EC 2.4.99.8), encoded by 1597__SBML_DOTkSBML_DOT__peg_._554.
- CMP-N-acetylneuraminate + GM1 ⇌ CMP + H+ + GD1b in the cytosol. rxn06759 (EC 2.4.99.8), encoded by 1597__SBML_DOTkSBML_DOT__peg_._554.
- ATP + Nucleoside phosphate ⇌ ADP + NDP in the cytosol. ATP:nucleoside-phosphate phosphotransferase (EC 2.7.4.4), encoded by 1597__SBML_DOTkSBML_DOT__peg_._547.
- 24 ATP + 24 D-Alanine + Myristoyllipoteichoic acid (n=24), linked, unsubstituted → 24 PPi + 24 AMP + 50 H+ + Myristoyllipoteichoic acid (n=24), linked, D-alanine substituted in the cytosol. myristoyl-lipoteichoic acid synthesis (n=24), unlinked, D-alanine substituted, encoded by 1597__SBML_DOTkSBML_DOT__peg_._1057.
- ATP + 1,2-Diacyl-sn-glycerol ditetradec-7-enoyl ⇌ ADP + 1,2-ditetradec-7-enoyl-sn-glycerol 3-phosphate in the cytosol. diacylglycerol kinase (n-C14:1) (EC 2.7.1.107), encoded by 1597__SBML_DOTkSBML_DOT__peg_._2602.
- CTP + 1,2-ditetradec-7-enoyl-sn-glycerol 3-phosphate ⇌ PPi + H+ + CDP-1,2-ditetradec-7-enoylglycerol in the cytosol. CDP-diacylglycerol synthetase (n-C14:1) (EC 2.7.7.41), encoded by 1597__SBML_DOTkSBML_DOT__peg_._611.
- H2S2O3 + O-Acetyl-L-serine + trdrd → Acetate + H+ + Sulfite + L-Cysteine + trdox in the cytosol. O3-acetyl-L-serine:thiosulfate 2-amino-2-carboxyethyltransferase (reducing, L-cysteine-forming) (EC 2.5.1.47, 2.5.1.49), encoded by 1597__SBML_DOTkSBML_DOT__peg_._875.
- Citrate ⇌ Acetate + Oxaloacetate in the cytosol. citrate oxaloacetate-lyase (forming acetate from the pro-S carboxymethyl group of citrate) (EC 4.1.3.6), encoded by 1597__SBML_DOTkSBML_DOT__peg_._241 or 1597__SBML_DOTkSBML_DOT__peg_._242 or 1597__SBML_DOTkSBML_DOT__peg_._240.
- NAD + (R)-Mandelate ⇌ NADH + H+ + Benzoylformate in the cytosol. rxn02687 (EC 1.1.1.379, 1.2.1.-), encoded by 1597__SBML_DOTkSBML_DOT__peg_._1720.
- Malonyl-acyl-carrierprotein- + 4-methyl-pentanoyl-ACP → CO2 + ACP + 6-methyl-3-oxo-heptanoyl-ACP in the cytosol. 4-methyl-pentanoyl-ACP:malonyl-[acyl-carrier-protein] C-acyltransferase (decarboxylating) (EC 2.3.1.0), encoded by 1597__SBML_DOTkSBML_DOT__peg_._1952 and 1597__SBML_DOTkSBML_DOT__peg_._1957.
- ATP + Volemulose ⇌ ADP + Sedoheptulose 1-phosphate in the cytosol. ATP:sedoheptulose 1-phosphotransferase (EC 2.7.1.3), encoded by 1597__SBML_DOTkSBML_DOT__peg_._33.
- NADH + 2 H+ + Riboflavin ⇌ NAD + Reduced riboflavin in the cytosol. reduced-riboflavin:NAD+ oxidoreductase (EC 1.5.1.30, 1.5.1.41), encoded by 1597__SBML_DOTkSBML_DOT__peg_._557.
- H+ + ALCTT → CO2 + ACTN in the cytosol. 2-Acetolactate carboxy-lyase (EC 4.1.1.5), encoded by 1597__SBML_DOTkSBML_DOT__peg_._259.
- NAD + TTP ⇌ NADP + H+ + dTDP in the cytosol. NAD kinase (dTTP) (EC 2.7.1.23), encoded by 1597__SBML_DOTkSBML_DOT__peg_._1794.
- H2O + gly-pro-L → Glycine + L-Proline in the cytosol. methionyl aminopeptidase, encoded by 1597__SBML_DOTkSBML_DOT__peg_._1335 or (1597__SBML_DOTkSBML_DOT__peg_._1446 or 1597__SBML_DOTkSBML_DOT__peg_._562).
- ATP + CoA + fa4 → PPi + AMP + fa4coa in the cytosol. FACOAL150(anteiso) (EC 6.2.1.3), encoded by 1597__SBML_DOTkSBML_DOT__peg_._2981.
- L-Lactate + Ubiquinone-8 → Pyruvate + Ubiquinol-8 in the cytosol. lactate oxidation (EC 1.1.2.3), encoded by 1597__SBML_DOTkSBML_DOT__peg_._2088 or 1597__SBML_DOTkSBML_DOT__peg_._346 or 1597__SBML_DOTkSBML_DOT__peg_._441 or 1597__SBML_DOTkSBML_DOT__peg_._478.
- TPP + ALCTT ⇌ Pyruvate + 2-Hydroxyethyl-ThPP in the cytosol. 2-Acetolactate pyruvate-lyase (carboxylating) (EC 2.2.1.6), encoded by 1597__SBML_DOTkSBML_DOT__peg_._258.
- Malonyl-acyl-carrierprotein- + 6-methyl-heptanoyl-ACP → CO2 + ACP + 8-methyl-3-oxo-nonanoyl-ACP in the cytosol. 6-methyl-heptanoyl-ACP:malonyl-[acyl-carrier-protein] C-acyltransferase (decarboxylating) (EC 2.3.1.0), encoded by 1597__SBML_DOTkSBML_DOT__peg_._1952 and 1597__SBML_DOTkSBML_DOT__peg_._1957.
- ATP + 1,2-Diisopentadecanoyl-sn-glycerol ⇌ ADP + 1,2-diisopentadecanoyl-sn-glycerol 3-phosphate in the cytosol. isopentadecanoyl-Diacylglycerol kinase (EC 2.7.1.107), encoded by 1597__SBML_DOTkSBML_DOT__peg_._2602.
- CTP + 1,2-diisopentadecanoyl-sn-glycerol 3-phosphate ⇌ PPi + H+ + CDP-1,2-diisopentadecanoylglycerol in the cytosol. isopentadecanoyl-phosphatidate cytidylyltransferase (EC 2.7.7.41), encoded by 1597__SBML_DOTkSBML_DOT__peg_._611.
- H2O + H+ + Biuret ⇌ CO2 + NH3 + Urea in the cytosol. Biuret amidohydrolase (EC 3.5.1.84), encoded by 1597__SBML_DOTkSBML_DOT__peg_._340.
- D-Ribose ⇌ D-Ribulose in the cytosol. D-ribose aldose-ketose-isomerase (EC 5.3.1.20), encoded by 1597__SBML_DOTkSBML_DOT__peg_._1737.
- ATP + 1,2-Diacyl-sn-glycerol dioctadec-11-enoyl ⇌ ADP + 1,2-dioctadec-11-enoyl-sn-glycerol 3-phosphate in the cytosol. diacylglycerol kinase (n-C18:1) (EC 2.7.1.107), encoded by 1597__SBML_DOTkSBML_DOT__peg_._2602.
- CTP + 1,2-dioctadec-11-enoyl-sn-glycerol 3-phosphate ⇌ PPi + H+ + CDP-1,2-dioctadec-11-enoylglycerol in the cytosol. CDP-diacylglycerol synthetase (n-C18:1) (EC 2.7.7.41), encoded by 1597__SBML_DOTkSBML_DOT__peg_._611.
- ATP + 1,2-Diacyl-sn-glycerol dihexadecanoyl ⇌ ADP + 1,2-dihexadecanoyl-sn-glycerol 3-phosphate in the cytosol. diacylglycerol kinase (n-C16:0) (EC 2.7.1.107), encoded by 1597__SBML_DOTkSBML_DOT__peg_._2602.
- CTP + 1,2-dihexadecanoyl-sn-glycerol 3-phosphate ⇌ PPi + H+ + CDP-1,2-dihexadecanoylglycerol in the cytosol. CDP-diacylglycerol synthetase (n-C16:0) (EC 2.7.7.41), encoded by 1597__SBML_DOTkSBML_DOT__peg_._611.
- 24 ATP + 24 D-Alanine + Isopentadecanoyllipoteichoic acid (n=24), linked, unsubstituted → 24 PPi + 24 AMP + 48 H+ + Isopentadecanoyllipoteichoic acid (n=24), linked, D-alanine substituted in the cytosol. isopentadecanoyl-lipoteichoic acid synthesis (n=24), unlinked, D-alanine substituted, encoded by 1597__SBML_DOTkSBML_DOT__peg_._1057.
- ATP + NH3 + Undecaprenyl-diphospho-N-acetylmuramoyl-(N-acetylglucosamine)-L-alanyl-D-glutamyl-L-lysyl-D-alanyl-D-alanine → ADP + Phosphate + H+ + Undecaprenyl-diphospho-N-acetylmuramoyl-(N-acetylglucosamine)-L-alanyl-D-glutaminyl-L-lysyl-D-alanyl-D-alanine in the cytosol. Undecaprenyl-diphospho-N-acetylmuramoyl-(N-acetylglucosamine)- (EC 6.3.1.2), encoded by 1597__SBML_DOTkSBML_DOT__peg_._570.
- H+ + dATP + GMP ⇌ GDP + dADP in the cytosol. guanylate kinase (GMP:dATP), encoded by 1597__SBML_DOTkSBML_DOT__peg_._547.
- NAD + 5beta-Cholestane-3alpha,7alpha,26-triol ⇌ NADH + H+ + 3alpha,7alpha-Dihydroxy-5beta-cholestan-26-al in the cytosol. rxn03282 (EC 1.1.1.1), encoded by 1597__SBML_DOTkSBML_DOT__peg_._1079 or 1597__SBML_DOTkSBML_DOT__peg_._1557 or 1597__SBML_DOTkSBML_DOT__peg_._2760.
- H2O + Brachiose → 2 D-Glucose in the cytosol. Isomaltose 6-alpha-D-glucanohydrolase (EC 3.2.1.10), encoded by 1597__SBML_DOTkSBML_DOT__peg_._2658 or 1597__SBML_DOTkSBML_DOT__peg_._2764.
- → RNA transcription in the cytosol. RNA transcription, encoded by 1597__SBML_DOTkSBML_DOT__peg_._2462 and 1597__SBML_DOTkSBML_DOT__peg_._2463 and 1597__SBML_DOTkSBML_DOT__peg_._2500 and 1597__SBML_DOTkSBML_DOT__peg_._2592 and 1597__SBML_DOTkSBML_DOT__peg_._525 and 1597__SBML_DOTkSBML_DOT__peg_._616 and 1597__SBML_DOTkSBML_DOT__peg_._725 and 1597__SBML_DOTkSBML_DOT__peg_._839 and 1597__SBML_DOTkSBML_DOT__peg_._840.
- H2O + N-Methylhexanamide ⇌ Methanamine + Hexanoate in the cytosol. N-Methylhexanamide amidohydrolase (EC 3.5.1.39), encoded by 1597__SBML_DOTkSBML_DOT__peg_._1813.
- ATP + Protein tyrosine ⇌ ADP + Protein tyrosine phosphate in the cytosol. ATP:[protein]-L-tyrosine O-phosphotransferase (receptor-type) (EC 2.7.10.1, 2.7.10.2, 2.7.12.1), encoded by 1597__SBML_DOTkSBML_DOT__peg_._2932.
- alpha-D-Hexose 1-phosphate ⇌ alpha-D-Hexose 6-phosphate in the cytosol. alpha-D-Hexose 1-phosphate 1,6-phosphomutase (EC 5.4.2.2), encoded by 1597__SBML_DOTkSBML_DOT__peg_._1895 or 1597__SBML_DOTkSBML_DOT__peg_._2661.
- Acetyl-CoA + Maltose → CoA + Acetyl-maltose in the cytosol. Acetyl-CoA:maltose O-acetyltransferase (EC 2.3.1.79), encoded by 1597__SBML_DOTkSBML_DOT__peg_._1683.
- 24 ATP + 24 D-Alanine + Isotetradecanoyllipoteichoic acid (n=24), linked, unsubstituted → 24 PPi + 24 AMP + 48 H+ + Isotetradecanoyllipoteichoic acid (n=24), linked, D-alanine substituted in the cytosol. isotetradecanoyl-lipoteichoic acid synthesis (n=24), unlinked, D-alanine substituted, encoded by 1597__SBML_DOTkSBML_DOT__peg_._1057.
- H2O + Ala-Leu → L-Alanine + L-Leucine in the cytosol. aminopeptidase (EC 3.4.13.18), encoded by 1597__SBML_DOTkSBML_DOT__peg_._1335 or (1597__SBML_DOTkSBML_DOT__peg_._1446 or 1597__SBML_DOTkSBML_DOT__peg_._562).
- NAD + Secondary alcohol ⇌ NADH + H+ + Ketone in the cytosol. Secondary_alcohol:NAD+ oxidoreductase (EC 1.1.1.1), encoded by 1597__SBML_DOTkSBML_DOT__peg_._1079 or 1597__SBML_DOTkSBML_DOT__peg_._1557 or 1597__SBML_DOTkSBML_DOT__peg_._2760.
- 24 UDP-glucose + Myristoyllipoteichoic acid (n=24), linked, unsubstituted ⇌ 24 UDP + Myristoyllipoteichoic acid (n=24), linked, glucose substituted in the cytosol. myristoyl-lipoteichoic acid synthesis (n=24), linked, glucose substituted (EC 2.4.1.52), encoded by 1597__SBML_DOTkSBML_DOT__peg_._2248 or 1597__SBML_DOTkSBML_DOT__peg_._2249.
- ATP + CoA + fa12 → PPi + AMP + fa12coa in the cytosol. FACOAL170(anteiso) (EC 6.2.1.3), encoded by 1597__SBML_DOTkSBML_DOT__peg_._2981.
- → Protein biosynthesis in the cytosol. Protein biosynthesis, encoded by (1597__SBML_DOTkSBML_DOT__peg_._1706 or 1597__SBML_DOTkSBML_DOT__peg_._1801) and 1597__SBML_DOTkSBML_DOT__peg_._1071 and 1597__SBML_DOTkSBML_DOT__peg_._1189 and 1597__SBML_DOTkSBML_DOT__peg_._121 and 1597__SBML_DOTkSBML_DOT__peg_._1304 and 1597__SBML_DOTkSBML_DOT__peg_._1305 and 1597__SBML_DOTkSBML_DOT__peg_._1306 and 1597__SBML_DOTkSBML_DOT__peg_._1366 and 1597__SBML_DOTkSBML_DOT__peg_._1611 and 1597__SBML_DOTkSBML_DOT__peg_._1617 and 1597__SBML_DOTkSBML_DOT__peg_._1654 and 1597__SBML_DOTkSBML_DOT__peg_._1659 and 1597__SBML_DOTkSBML_DOT__peg_._2255 and 1597__SBML_DOTkSBML_DOT__peg_._2468 and 1597__SBML_DOTkSBML_DOT__peg_._2469 and 1597__SBML_DOTkSBML_DOT__peg_._2474 and 1597__SBML_DOTkSBML_DOT__peg_._2475 and 1597__SBML_DOTkSBML_DOT__peg_._2476 and 1597__SBML_DOTkSBML_DOT__peg_._2477 and 1597__SBML_DOTkSBML_DOT__peg_._2478 and 1597__SBML_DOTkSBML_DOT__peg_._2479 and 1597__SBML_DOTkSBML_DOT__peg_._2480 and 1597__SBML_DOTkSBML_DOT__peg_._2481 and 1597__SBML_DOTkSBML_DOT__peg_._2482 and 1597__SBML_DOTkSBML_DOT__peg_._2483 and 1597__SBML_DOTkSBML_DOT__peg_._2484 and 1597__SBML_DOTkSBML_DOT__peg_._2485 and 1597__SBML_DOTkSBML_DOT__peg_._2486 and 1597__SBML_DOTkSBML_DOT__peg_._2487 and 1597__SBML_DOTkSBML_DOT__peg_._2488 and 1597__SBML_DOTkSBML_DOT__peg_._2489 and 1597__SBML_DOTkSBML_DOT__peg_._2490 and 1597__SBML_DOTkSBML_DOT__peg_._2491 and 1597__SBML_DOTkSBML_DOT__peg_._2492 and 1597__SBML_DOTkSBML_DOT__peg_._2493 and 1597__SBML_DOTkSBML_DOT__peg_._2497 and 1597__SBML_DOTkSBML_DOT__peg_._2498 and 1597__SBML_DOTkSBML_DOT__peg_._2499 and 1597__SBML_DOTkSBML_DOT__peg_._2501 and 1597__SBML_DOTkSBML_DOT__peg_._2515 and 1597__SBML_DOTkSBML_DOT__peg_._2516 and 1597__SBML_DOTkSBML_DOT__peg_._252 and 1597__SBML_DOTkSBML_DOT__peg_._2575 and 1597__SBML_DOTkSBML_DOT__peg_._2594 and 1597__SBML_DOTkSBML_DOT__peg_._2595 and 1597__SBML_DOTkSBML_DOT__peg_._2606 and 1597__SBML_DOTkSBML_DOT__peg_._2611 and 1597__SBML_DOTkSBML_DOT__peg_._2612 and 1597__SBML_DOTkSBML_DOT__peg_._264 and 1597__SBML_DOTkSBML_DOT__peg_._277 and 1597__SBML_DOTkSBML_DOT__peg_._285 and 1597__SBML_DOTkSBML_DOT__peg_._316 and 1597__SBML_DOTkSBML_DOT__peg_._359 and 1597__SBML_DOTkSBML_DOT__peg_._361 and 1597__SBML_DOTkSBML_DOT__peg_._390 and 1597__SBML_DOTkSBML_DOT__peg_._405 and 1597__SBML_DOTkSBML_DOT__peg_._437 and 1597__SBML_DOTkSBML_DOT__peg_._459 and 1597__SBML_DOTkSBML_DOT__peg_._465 and 1597__SBML_DOTkSBML_DOT__peg_._471 and 1597__SBML_DOTkSBML_DOT__peg_._536 and 1597__SBML_DOTkSBML_DOT__peg_._543 and 1597__SBML_DOTkSBML_DOT__peg_._563 and 1597__SBML_DOTkSBML_DOT__peg_._565 and 1597__SBML_DOTkSBML_DOT__peg_._590 and 1597__SBML_DOTkSBML_DOT__peg_._594 and 1597__SBML_DOTkSBML_DOT__peg_._606 and 1597__SBML_DOTkSBML_DOT__peg_._63 and 1597__SBML_DOTkSBML_DOT__peg_._64 and 1597__SBML_DOTkSBML_DOT__peg_._711 and 1597__SBML_DOTkSBML_DOT__peg_._713 and 1597__SBML_DOTkSBML_DOT__peg_._724 and 1597__SBML_DOTkSBML_DOT__peg_._88 and 1597__SBML_DOTkSBML_DOT__peg_._89 and 1597__SBML_DOTkSBML_DOT__peg_._94.
- Malonyl-acyl-carrierprotein- + 12-methyl-tridecanoyl-ACP → CO2 + ACP + 14-methyl-3-oxo-pentadecanoyl-ACP in the cytosol. 12-methyl-tridecanoyl-ACP:malonyl-[acyl-carrier-protein] C-acyltransferase (decarboxylating) (EC 2.3.1.0), encoded by 1597__SBML_DOTkSBML_DOT__peg_._1952 and 1597__SBML_DOTkSBML_DOT__peg_._1957.
- ATP + 1,2-Diisohexadecanoyl-sn-glycerol ⇌ ADP + 1,2-diisohexadecanoyl-sn-glycerol 3-phosphate in the cytosol. isohexadecanoyl-Diacylglycerol kinase (EC 2.7.1.107), encoded by 1597__SBML_DOTkSBML_DOT__peg_._2602.
- CTP + 1,2-diisohexadecanoyl-sn-glycerol 3-phosphate ⇌ PPi + H+ + CDP-1,2-diisohexadecanoylglycerol in the cytosol. isohexadecanoyl-phosphatidate cytidylyltransferase (EC 2.7.7.41), encoded by 1597__SBML_DOTkSBML_DOT__peg_._611.
- 24 ATP + 24 D-Alanine + Palmitoyllipoteichoic acid (n=24), linked, unsubstituted → 24 PPi + 24 AMP + 48 H+ + Palmitoyllipoteichoic acid (n=24), linked, D-alanine substituted in the cytosol. palmitoyl-lipoteichoic acid synthesis (n=24), unlinked, D-alanine substituted, encoded by 1597__SBML_DOTkSBML_DOT__peg_._1057.
- 24 ATP + 24 D-Alanine + Isohexadecanoyllipoteichoic acid (n=24), linked, unsubstituted → 24 PPi + 24 AMP + 48 H+ + Isohexadecanoyllipoteichoic acid (n=24), linked, D-alanine substituted in the cytosol. isohexadecanoyl-lipoteichoic acid synthesis (n=24), unlinked, D-alanine substituted, encoded by 1597__SBML_DOTkSBML_DOT__peg_._1057.
- ATP + CoA + hexadecenoate → PPi + AMP + Hexadecenoyl-CoA in the cytosol. fatty-acid--CoA ligase (hexadecenoate), peroxisomal, encoded by 1597__SBML_DOTkSBML_DOT__peg_._2981.
- 5 H2O + Dextrin → 6 D-Glucose in the cytosol. Maltodextrin glucosidase (dextrin), encoded by 1597__SBML_DOTkSBML_DOT__peg_._2658 or 1597__SBML_DOTkSBML_DOT__peg_._2764.
- 24 UDP-glucose + Anteisopentadecanoyllipoteichoic acid (n=24), linked, unsubstituted ⇌ 24 UDP + Anteisopentadecanoyllipoteichoic acid (n=24), linked, glucose substituted in the cytosol. anteisopentadecanoyl-lipoteichoic acid synthesis (n=24), linked, glucose substituted (EC 2.4.1.52), encoded by 1597__SBML_DOTkSBML_DOT__peg_._2248 or 1597__SBML_DOTkSBML_DOT__peg_._2249.
- UDP-glucosamine ⇌ UDP-galactosamine in the cytosol. UDPglucosamine 4-epimerase (EC 5.1.3.16), encoded by 1597__SBML_DOTkSBML_DOT__peg_._1380 or 1597__SBML_DOTkSBML_DOT__peg_._2440.
- H2O + Arbutin-6P ⇌ D-glucose-6-phosphate + Quinol in the cytosol. Arbutin 6-phosphate glucohydrolase (EC 3.2.1.86), encoded by 1597__SBML_DOTkSBML_DOT__peg_._1526 or 1597__SBML_DOTkSBML_DOT__peg_._168 or 1597__SBML_DOTkSBML_DOT__peg_._2160 or 1597__SBML_DOTkSBML_DOT__peg_._2241 or 1597__SBML_DOTkSBML_DOT__peg_._2741.
- H2O + Salicin-6P → D-glucose-6-phosphate + Saligenin in the cytosol. 6-phospho-beta-glucosidase, encoded by 1597__SBML_DOTkSBML_DOT__peg_._1526 or 1597__SBML_DOTkSBML_DOT__peg_._168 or 1597__SBML_DOTkSBML_DOT__peg_._2160 or 1597__SBML_DOTkSBML_DOT__peg_._2241 or 1597__SBML_DOTkSBML_DOT__peg_._2741.
- 45 UDPglucuronate + 45 UDP-N-acetyl-D-galactosamine ⇌ 45 UDP + 45 UMP + teichuronic acid (GlcA + GalNac, 45 repeating unit) in the cytosol. teichuronic acid (n=45), unlinked, GalNAc-GlcA repeated, encoded by 1597__SBML_DOTkSBML_DOT__peg_._2349.
- ATP + Phycite ⇌ ADP + D-Erythritol 4-phosphate in the cytosol. ATP:erythritol 4-phosphotransferase (EC 2.7.1.27), encoded by 1597__SBML_DOTkSBML_DOT__peg_._1415 or 1597__SBML_DOTkSBML_DOT__peg_._2447.
- hexadecanoyl-acp + Malonyl-acyl-carrierprotein- → CO2 + ACP + 3-Oxooctodecanoyl-ACP in the cytosol. 3-Oxooctodecanoyl-ACP:malonyl-[acyl-carrier-protein] C-acyltransferase (decarboxylating) (EC 2.3.1.0), encoded by 1597__SBML_DOTkSBML_DOT__peg_._1952 and 1597__SBML_DOTkSBML_DOT__peg_._1957.
- H2O + 5-Hydroxyisourate → CO2 + H+ + (R)-Allantoin in the cytosol. rxn04132, no gene assigned.
- L-Lactate + Menaquinone 8 → Pyruvate + Menaquinol 8 in the cytosol. L-Lactate dehydrogenase (menaquinone) (EC 1.1.2.3), encoded by 1597__SBML_DOTkSBML_DOT__peg_._2088 or 1597__SBML_DOTkSBML_DOT__peg_._346 or 1597__SBML_DOTkSBML_DOT__peg_._441 or 1597__SBML_DOTkSBML_DOT__peg_._478.
- ATP + Viomycin ⇌ ADP + H+ + O-Phosphoviomycin in the cytosol. ATP:viomycin O-phosphotransferase (EC 2.7.1.103), encoded by 1597__SBML_DOTkSBML_DOT__peg_._2602.
- ATP + 1,2-Dianteisopentadecanoyl-sn-glycerol ⇌ ADP + 1,2-dianteisopentadecanoyl-sn-glycerol 3-phosphate in the cytosol. anteisopentadecanoyl-Diacylglycerol kinase (EC 2.7.1.107), encoded by 1597__SBML_DOTkSBML_DOT__peg_._2602.
- CTP + 1,2-dianteisopentadecanoyl-sn-glycerol 3-phosphate ⇌ PPi + H+ + CDP-1,2-dianteisopentadecanoylglycerol in the cytosol. anteisopentadecanoyl-phosphatidate cytidylyltransferase (EC 2.7.7.41), encoded by 1597__SBML_DOTkSBML_DOT__peg_._611.
- 24 ATP + 24 D-Alanine + Anteisopentadecanoyllipoteichoic acid (n=24), linked, unsubstituted → 24 PPi + 24 AMP + 47 H+ + Anteisopentadecanoyllipoteichoic acid (n=24), linked, D-alanine substituted in the cytosol. anteisopentadecanoyl-lipoteichoic acid synthesis (n=24), unlinked, D-alanine substituted, encoded by 1597__SBML_DOTkSBML_DOT__peg_._1057.
- H2O + Se-Adenosylselenohomocysteine ⇌ Adenosine + Selenohomocysteine in the cytosol. Se-Adenosylselenohomocysteine hydrolase (EC 3.3.1.1), encoded by 1597__SBML_DOTkSBML_DOT__peg_._3068.
- ATP + Protein histidine ⇌ ADP + H+ + Protein N-pros-phosphohistidine in the cytosol. ATP:protein-L-histidine N(pi)-phosphotransferase (EC 2.7.13.1), encoded by 1597__SBML_DOTkSBML_DOT__peg_._2280 or 1597__SBML_DOTkSBML_DOT__peg_._2640.
- ATP + CoA + fa1 → PPi + AMP + fa1coa in the cytosol. FACOAL140(ISO) (EC 6.2.1.3), encoded by 1597__SBML_DOTkSBML_DOT__peg_._2981.
- 24 UDP-glucose + Isotetradecanoyllipoteichoic acid (n=24), linked, unsubstituted ⇌ 24 UDP + Isotetradecanoyllipoteichoic acid (n=24), linked, glucose substituted in the cytosol. isotetradecanoyl-lipoteichoic acid synthesis (n=24), linked, glucose substituted (EC 2.4.1.52), encoded by 1597__SBML_DOTkSBML_DOT__peg_._2248 or 1597__SBML_DOTkSBML_DOT__peg_._2249.
- CMP-N-acetylneuraminate + GM2 ⇌ CMP + H+ + GD2 in the cytosol. rxn06750 (EC 2.4.99.8), encoded by 1597__SBML_DOTkSBML_DOT__peg_._554.
- Isopentenyldiphosphate + pendp → PPi + H+ + all-trans-Hexaprenyl diphosphate in the cytosol. PPTT (EC 2.5.1.-, 2.5.1.33), encoded by (1597__SBML_DOTkSBML_DOT__peg_._1638 or 1597__SBML_DOTkSBML_DOT__peg_._2639) or 1597__SBML_DOTkSBML_DOT__peg_._1637.
- Isopentenyldiphosphate + all-trans-Hexaprenyl diphosphate → PPi + H+ + all-trans-Heptaprenyl diphosphate in the cytosol. trans-hexaprenyltranstransferase (EC 2.5.1.-, 2.5.1.30), encoded by (1597__SBML_DOTkSBML_DOT__peg_._1638 or 1597__SBML_DOTkSBML_DOT__peg_._2639) and 1597__SBML_DOTkSBML_DOT__peg_._1637.
- Isopentenyldiphosphate + all-trans-Heptaprenyl diphosphate → PPi + H+ + Farnesylfarnesylgeraniol in the cytosol. rxn12008 (EC 2.5.1.-), no gene assigned.
- Protein serine ⇌ [Protein]-D-serine in the cytosol. [Protein]-L-serine epimerase (EC 5.1.1.16), encoded by 1597__SBML_DOTkSBML_DOT__peg_._1055.
- ATP + CoA + fa11 → PPi + AMP + fa11coa in the cytosol. FACOAL170(ISO) (EC 6.2.1.3), encoded by 1597__SBML_DOTkSBML_DOT__peg_._2981.
- CMP-N-acetylneuraminate + alpha-N-Acetylneuraminyl-2,3-beta-D-galactosyl-R ⇌ CMP + H+ + alpha-N-Acetylneuraminyl-2,8-alpha-N-acetylneuraminyl-2,3-beta-D- galactosyl-R in the cytosol. CMP-N-acetylneuraminate:alpha-N-acetylneuraminyl-2,3-beta-D-galactoside alpha-2,8-N-acetylneuraminyltransferase (EC 2.4.99.8), encoded by 1597__SBML_DOTkSBML_DOT__peg_._554.
- H2O + S-Methyl-3-phospho-1-thio-D-glycerate ⇌ Phosphate + H+ + S-Methyl-1-thio-D-glycerate in the cytosol. S-Methyl-3-phospho-1-thio-D-glycerate phosphohydrolase (EC 3.1.3.14), encoded by 1597__SBML_DOTkSBML_DOT__peg_._1098.
- 24 UDP-glucose + Isohexadecanoyllipoteichoic acid (n=24), linked, unsubstituted ⇌ 24 UDP + Isohexadecanoyllipoteichoic acid (n=24), linked, glucose substituted in the cytosol. isohexadecanoyl-lipoteichoic acid synthesis (n=24), linked, glucose substituted (EC 2.4.1.52), encoded by 1597__SBML_DOTkSBML_DOT__peg_._2248 or 1597__SBML_DOTkSBML_DOT__peg_._2249.
- 3-Lysolecithin ⇌ 2-Lysolecithin in the cytosol. Lysolecithin 2,3-acylmutase (EC 5.4.1.1), encoded by 1597__SBML_DOTkSBML_DOT__peg_._1264 or 1597__SBML_DOTkSBML_DOT__peg_._1841.
- ATP + CoA + fa3 → PPi + AMP + fa3coa in the cytosol. FACOAL150(ISO) (EC 6.2.1.3), encoded by 1597__SBML_DOTkSBML_DOT__peg_._2981.
- NADP + CoA + GSH ⇌ NADPH + CoA-glutathione in the cytosol. CoA,glutathione:NADP+ oxidoreductase (disulfide-forming) (EC 1.8.1.10), encoded by 1597__SBML_DOTkSBML_DOT__peg_._1143.
- NAD + Dihydrolipoamide ⇌ NADH + H+ + Lipoamide in the cytosol. Dihydrolipoamide:NAD+ oxidoreductase (EC 1.8.1.4), encoded by 1597__SBML_DOTkSBML_DOT__peg_._2535 or 1597__SBML_DOTkSBML_DOT__peg_._345.
- 2-Oxoglutarate + H+ + Lipoamide ⇌ CO2 + S-Succinyldihydrolipoamide in the cytosol. 2-oxoglutarate:[dihydrolipoyllysine-residue succinyltransferase]-lipoyllysine 2-oxidoreductase (decarboxylating, acceptor-succinylating) (EC 1.2.4.2), encoded by 1597__SBML_DOTkSBML_DOT__peg_._911.
- ATP + 1,2-Diacyl-sn-glycerol didodecanoyl ⇌ ADP + 1,2-didodecanoyl-sn-glycerol 3-phosphate in the cytosol. diacylglycerol kinase (n-C12:0) (EC 2.7.1.107), encoded by 1597__SBML_DOTkSBML_DOT__peg_._2602.
- CTP + 1,2-didodecanoyl-sn-glycerol 3-phosphate ⇌ PPi + H+ + CDP-1,2-didodecanoylglycerol in the cytosol. CDP-diacylglycerol synthetase (n-C12:0) (EC 2.7.7.41), encoded by 1597__SBML_DOTkSBML_DOT__peg_._611.
- H2O + cellobiose 6-phoshate → D-Glucose + D-glucose-6-phosphate in the cytosol. 6-phospho-beta-D-glucosyl-(1->4)-D-glucose 6-phosphoglucohydrolase (EC 3.2.1.86), encoded by (1597__SBML_DOTkSBML_DOT__peg_._1526 or 1597__SBML_DOTkSBML_DOT__peg_._168 or 1597__SBML_DOTkSBML_DOT__peg_._2160 or 1597__SBML_DOTkSBML_DOT__peg_._2241 or 1597__SBML_DOTkSBML_DOT__peg_._2741) or (1597__SBML_DOTkSBML_DOT__peg_._1526 or 1597__SBML_DOTkSBML_DOT__peg_._168 or 1597__SBML_DOTkSBML_DOT__peg_._2160 or 1597__SBML_DOTkSBML_DOT__peg_._2241 or 1597__SBML_DOTkSBML_DOT__peg_._2741).
- ATP + NH3 + Undecaprenyl-diphospho-N-acetylmuramoyl--N-acetylglucosamine-L-ala-D-glu-meso-2-6-diaminopimeloyl-D-ala-D-ala → ADP + Phosphate + H+ + Undecaprenyl-diphospho-N-acetylmuramoyl-(N-acetylglucosamine)-L-alanyl-D-glutaminyl-meso-2,6-diaminopimeloyl-D-alanyl-D-alanine in the cytosol. Undecaprenyl-diphospho-N-acetylmuramoyl-(N-acetylglucosamine)- (EC 6.3.1.2), encoded by 1597__SBML_DOTkSBML_DOT__peg_._570.
- AMP + Triphosphate ⇌ ADP + PPi in the cytosol. adenylate kinase (Inorganic triphosphate), encoded by 1597__SBML_DOTkSBML_DOT__peg_._2495.
- H2O + 5-Hydroxyisourate → CO2 + H+ + Allantoin in the cytosol. rxn04133, no gene assigned.
- Malonyl-acyl-carrierprotein- + 8-methyl-nonanoyl-ACP → CO2 + ACP + 10-methyl-3-oxo-undecanoyl-ACP in the cytosol. 8-methyl-nonanoyl-ACP:malonyl-[acyl-carrier-protein] C-acyltransferase (decarboxylating) (EC 2.3.1.0), encoded by 1597__SBML_DOTkSBML_DOT__peg_._1952 and 1597__SBML_DOTkSBML_DOT__peg_._1957.
- H2O2 + trdrd → 2 H2O + trdox in the cytosol. hydrogen peroxide reductase (thioredoxin) (EC 1.11.1.-), encoded by Thioredoxin or Thioredoxin.
- H2O + Cystathionine → NH3 + Pyruvate + Homocysteine in the cytosol. Cystathionine L-homocysteine-lyase (deaminating) (EC 4.4.1.8), encoded by 1597__SBML_DOTkSBML_DOT__peg_._1786.
- ATP + 1,2-Diisotetradecanoyl-sn-glycerol ⇌ ADP + 1,2-diisotetradecanoyl-sn-glycerol 3-phosphate in the cytosol. isotetradecanoyl-Diacylglycerol kinase (EC 2.7.1.107), encoded by 1597__SBML_DOTkSBML_DOT__peg_._2602.
- CTP + 1,2-diisotetradecanoyl-sn-glycerol 3-phosphate ⇌ PPi + H+ + CDP-1,2-diisotetradecanoylglycerol in the cytosol. isotetradecanoyl-phosphatidate cytidylyltransferase (EC 2.7.7.41), encoded by 1597__SBML_DOTkSBML_DOT__peg_._611.
- S-Alkyl-L-cysteine S-oxide ⇌ Dehydroalanine + Alkyl sulfenate in the cytosol. S-Alkyl-L-cysteine S-oxide alkyl-sulfenate-lyase (EC 4.4.1.4), encoded by 1597__SBML_DOTkSBML_DOT__peg_._1786.
- ATP + CoA + octadecenoate → PPi + AMP + Octadecenoyl-CoA in the cytosol. fatty-acid--CoA ligase (octadecenoate), encoded by 1597__SBML_DOTkSBML_DOT__peg_._2981.
- ATP + 1,2-Diacyl-sn-glycerol ditetradecanoyl ⇌ ADP + 1,2-ditetradecanoyl-sn-glycerol 3-phosphate in the cytosol. diacylglycerol kinase (n-C14:0) (EC 2.7.1.107), encoded by 1597__SBML_DOTkSBML_DOT__peg_._2602.
- CTP + 1,2-ditetradecanoyl-sn-glycerol 3-phosphate ⇌ PPi + H+ + CDP-1,2-ditetradecanoylglycerol in the cytosol. CDP-diacylglycerol synthetase (n-C14:0) (EC 2.7.7.41), encoded by 1597__SBML_DOTkSBML_DOT__peg_._611.
- 2-Dehydropantoate ⇌ Formaldehyde + 3-Methyl-2-oxobutanoate in the cytosol. 2-dehydropantoate formaldehyde-lyase (3-methyl-2-oxobutanoate-forming) (EC 2.1.2.11, 4.1.2.12), encoded by 1597__SBML_DOTkSBML_DOT__peg_._139.
- NAD + Formaldehyde + Mycothiol ⇌ NADH + H+ + S-Formylmycothiol in the cytosol. formaldehyde:NAD+ oxidoreductase (mycothiol-formylating) (EC 1.2.1.-, 1.2.1.66), encoded by 1597__SBML_DOTkSBML_DOT__peg_._1720.
- Malonyl-acyl-carrierprotein- + 10-methyl-undecanoyl-ACP → CO2 + ACP + 12-methyl-3-oxo-tridecanoyl-ACP in the cytosol. 10-methyl-undecanoyl-ACP:malonyl-[acyl-carrier-protein] C-acyltransferase (decarboxylating) (EC 2.3.1.0), encoded by 1597__SBML_DOTkSBML_DOT__peg_._1952 and 1597__SBML_DOTkSBML_DOT__peg_._1957.
- NAD + 4-(Phosphonooxy)-threonine ⇌ NADH + CO2 + 3-Amino-2-oxopropyl phosphate in the cytosol. 4-(phosphonooxy)threonine:NAD oxidoreductase (EC 1.1.1.262), encoded by 1597__SBML_DOTkSBML_DOT__peg_._3144.
- ATP + 1,2-Diacyl-sn-glycerol dihexadec-9-enoyl ⇌ ADP + 1,2-dihexadec-9-enoyl-sn-glycerol 3-phosphate in the cytosol. diacylglycerol kinase (n-C16:1) (EC 2.7.1.107), encoded by 1597__SBML_DOTkSBML_DOT__peg_._2602.
- CTP + 1,2-dihexadec-9-enoyl-sn-glycerol 3-phosphate ⇌ PPi + H+ + CDP-1,2-dihexadec-9-enoylglycerol in the cytosol. CDP-diacylglycerol synthetase (n-C16:1) (EC 2.7.7.41), encoded by 1597__SBML_DOTkSBML_DOT__peg_._611.
- O2 + 2-Octaprenyl-6-methoxyphenol → H2O + 2-Octaprenyl-6-methoxy-1,4-benzoquinone in the cytosol. 2-octaprenyl-6-methoxyphenol hydroxylase, no gene assigned.
- UDP-glucose + 1,2-Dianteisoheptadecanoyl-sn-glycerol → UDP + Monoglucosyl-1,2 dianteisoheptadecanoylglycerol in the cytosol. anteisoheptadecanoyl-UDP-glucosyltransferase (monoglucosyl), no gene assigned.
- UDP-glucose + Monoglucosyl-1,2 dianteisoheptadecanoylglycerol → UDP + Diglucosyl-1,2 dianteisoheptadecanoylglycerol in the cytosol. anteisoheptadecanoyl-UDP-glucosyltransferase (diglucosyl), no gene assigned.
- 24 CDPglycerol + Diglucosyl-1,2 dianteisoheptadecanoylglycerol → 24 CMP + 24 H+ + Anteisoheptadecanoyllipoteichoic acid (n=24), linked, unsubstituted in the cytosol. anteisoheptadecanoyl-lipoteichoic acid synthesis (n=24), linked, unsubstituted (EC 2.7.8.12), no gene assigned.
- 24 UDP-glucose + Anteisoheptadecanoyllipoteichoic acid (n=24), linked, unsubstituted ⇌ 24 UDP + Anteisoheptadecanoyllipoteichoic acid (n=24), linked, glucose substituted in the cytosol. anteisoheptadecanoyl-lipoteichoic acid synthesis (n=24), linked, glucose substituted (EC 2.4.1.52), encoded by 1597__SBML_DOTkSBML_DOT__peg_._2248 or 1597__SBML_DOTkSBML_DOT__peg_._2249.
- 24 ATP + 24 D-Alanine + Anteisoheptadecanoyllipoteichoic acid (n=24), linked, unsubstituted → 24 PPi + 24 AMP + 48 H+ + Anteisoheptadecanoyllipoteichoic acid (n=24), linked, D-alanine substituted in the cytosol. anteisoheptadecanoyl-lipoteichoic acid synthesis (n=24), unlinked, D-alanine substituted, encoded by 1597__SBML_DOTkSBML_DOT__peg_._1057.
- 24 UDP-N-acetylglucosamine + Anteisoheptadecanoyllipoteichoic acid (n=24), linked, unsubstituted → 24 UDP + Anteisoheptadecanoyllipoteichoic acid (n=24), linked, N-acetyl-D-glucosamine in the cytosol. anteisoheptadecanoyl-lipoteichoic acid synthesis (n=24), linked, N-acetylglucosamine substituted (EC 2.7.8.-), no gene assigned.
- UDP-glucose + 1,2-Diisoheptadecanoyl-sn-glycerol → UDP + Monoglucosyl-1,2 diisoheptadecanoylglycerol in the cytosol. isoheptadecanoyl-UDP-glucosyltransferase (monoglucosyl), no gene assigned.
- UDP-glucose + Monoglucosyl-1,2 diisoheptadecanoylglycerol → UDP + Diglucosyl-1,2 diisoheptadecanoylglycerol in the cytosol. isoheptadecanoyl-UDP-glucosyltransferase (diglucosyl), no gene assigned.
- 24 CDPglycerol + Diglucosyl-1,2 diisoheptadecanoylglycerol → 24 CMP + 24 H+ + Isoheptadecanoyllipoteichoic acid (n=24), linked, unsubstituted in the cytosol. isoheptadecanoyl-lipoteichoic acid synthesis (n=24), linked, unsubstituted (EC 2.7.8.12), no gene assigned.
- 24 UDP-glucose + Isoheptadecanoyllipoteichoic acid (n=24), linked, unsubstituted ⇌ 24 UDP + Isoheptadecanoyllipoteichoic acid (n=24), linked, glucose substituted in the cytosol. isoheptadecanoyl-lipoteichoic acid synthesis (n=24), linked, glucose substituted (EC 2.4.1.52), encoded by 1597__SBML_DOTkSBML_DOT__peg_._2248 or 1597__SBML_DOTkSBML_DOT__peg_._2249.
- 24 ATP + 24 D-Alanine + Isoheptadecanoyllipoteichoic acid (n=24), linked, unsubstituted → 24 PPi + 24 AMP + 48 H+ + Isoheptadecanoyllipoteichoic acid (n=24), linked, D-alanine substituted in the cytosol. isoheptadecanoyl-lipoteichoic acid synthesis (n=24), unlinked, D-alanine substituted, encoded by 1597__SBML_DOTkSBML_DOT__peg_._1057.
- 24 UDP-N-acetylglucosamine + Isoheptadecanoyllipoteichoic acid (n=24), linked, unsubstituted → 24 UDP + Isoheptadecanoyllipoteichoic acid (n=24), linked, N-acetyl-D-glucosamine in the cytosol. isoheptadecanoyl-lipoteichoic acid synthesis (n=24), linked, N-acetylglucosamine substituted (EC 2.7.8.-), no gene assigned.
- H+ + Glycerophosphoethanolamine + ocdca → H2O + 2-Acyl-sn-glycero-3-phosphoethanolamine (n-C18:0) in the cytosol. Lysophospholipase L2 (2-acylglycerophosphoethanolamine, n-C18:0) (EC 3.1.1.5), no gene assigned.
- H+ + ocdca + 2-Acyl-sn-glycero-3-phosphoethanolamine (n-C18:0) → H2O + phosphatidylethanolamine dioctadecanoyl in the cytosol. Phospholipase A1 (phosphatidylethanolamine, n-C18:0) (periplasm) (EC 3.1.1.32), no gene assigned.
- UDP-glucose + 1,2-Diacyl-sn-glycerol dioctadecanoyl → UDP + Monoglucosyl-1,2 distearoylglycerol in the cytosol. stearoyl-UDP-glucosyltransferase (monoglucosyl), no gene assigned.
- UDP-glucose + Monoglucosyl-1,2 distearoylglycerol → UDP + Diglucosyl-1,2 distearoylglycerol in the cytosol. stearoyl-UDP-glucosyltransferase (diglucosyl), no gene assigned.
- 24 CDPglycerol + Diglucosyl-1,2 distearoylglycerol → 24 CMP + 24 H+ + Stearoyllipoteichoic acid (n=24), linked, unsubstituted in the cytosol. stearoyl-lipoteichoic acid synthesis (n=24), linked, unsubstituted (EC 2.7.8.12), no gene assigned.
- 24 UDP-glucose + Stearoyllipoteichoic acid (n=24), linked, unsubstituted ⇌ 24 UDP + Stearoyllipoteichoic acid (n=24), linked, glucose substituted in the cytosol. stearoyl-lipoteichoic acid synthesis (n=24), linked, glucose substituted (EC 2.4.1.52), encoded by 1597__SBML_DOTkSBML_DOT__peg_._2248 or 1597__SBML_DOTkSBML_DOT__peg_._2249.
- 24 ATP + 24 D-Alanine + Stearoyllipoteichoic acid (n=24), linked, unsubstituted → 24 PPi + 24 AMP + 48 H+ + Stearoyllipoteichoic acid (n=24), linked, D-alanine substituted in the cytosol. stearoyl-lipoteichoic acid synthesis (n=24), unlinked, D-alanine substituted, encoded by 1597__SBML_DOTkSBML_DOT__peg_._1057.
- 24 UDP-N-acetylglucosamine + Stearoyllipoteichoic acid (n=24), linked, unsubstituted → 24 UDP + Stearoyllipoteichoic acid (n=24), linked, N-acetyl-D-glucosamine in the cytosol. stearoyl-lipoteichoic acid synthesis (n=24), linked, N-acetylglucosamine substituted (EC 2.7.8.-), no gene assigned.
- O2 + 2 2-Octaprenylphenol → 2 2-Octaprenyl-6-hydroxyphenol in the cytosol. 2-octaprenylphenol hydroxylase, no gene assigned.
- 45 CDPglycerol + N-Acetyl-beta-D-mannosaminyl-1,4-N-acetyl-D- glucosaminyldiphosphoundecaprenol → 45 CMP + 45 H+ + Prenol-45n teichoic acid in the cytosol. CDP-glycerol:poly(glycerophosphate) glycerophosphotransferase (EC 2.7.8.12), no gene assigned.
- 45 UDP-glucose + Prenol-45n teichoic acid ⇌ 45 UDP + Prenol-45n teichoic acid-glucose substituted in the cytosol. Poly(glycerol-phosphate) alpha-glucosyltransferase (EC 2.4.1.52), encoded by 1597__SBML_DOTkSBML_DOT__peg_._2248 or 1597__SBML_DOTkSBML_DOT__peg_._2249.
- 45 ATP + 45 D-Alanine + Prenol-45n teichoic acid → 45 PPi + 45 AMP + 90 H+ + Prenol-45n teichoic acid-alanine substituted in the cytosol. D-alanine-poly(phosphoribitol) ligase (EC 6.1.1.13), encoded by 1597__SBML_DOTkSBML_DOT__peg_._1057 and 1597__SBML_DOTkSBML_DOT__peg_._1059 and 1597__SBML_DOTkSBML_DOT__peg_._1060.
- H+ + ocdca + Glycerophosphoglycerol → H2O + 1-Acyl-sn-glycero-3-phosphoglycerol octadecanoyl in the cytosol. Lysophospholipase L1 (2-acylglycerophosphoglycerol, n-C18:0) (periplasm) (EC 3.1.1.5), no gene assigned.
- H+ + ocdca + 1-Acyl-sn-glycero-3-phosphoglycerol octadecanoyl → H2O + Phosphatidylglycerol dioctadecanoyl in the cytosol. Phospholipase A2 (phosphatidylglycerol, n-C18:0) (periplasm) (EC 3.1.1.4), no gene assigned.
- 2 Phosphatidylglycerol dioctadecanoyl → Glycerol + Stearoylcardiolipin (B. subtilis) in the cytosol. stearoyl-cardiolipin synthase, no gene assigned.
- H2O + Adenosine 3-5-bisphosphate → Phosphate + AMP in the cytosol. Adenosine 3',5'-bisphosphate 3'-phosphohydrolase (EC 3.1.3.7), no gene assigned.
- H2O + 30 UDP-glucose + 30 UDP-N-acetyl-D-galactosamine → 30 UDP + 30 H+ + 30 UMP + tcam in the cytosol. TECA4S, no gene assigned.
- S-Adenosyl-L-methionine + Tetrahydropteroyltri-L-glutamate → S-Adenosyl-homocysteine + H+ + 5-Methyltetrahydropteroyltri-L-glutamate in the cytosol. Methyltransferase (EC 2.1.1.-), encoded by 1597__SBML_DOTkSBML_DOT__peg_._2077.
- S-Adenosyl-homocysteine + H+ + Menaquinone 7 → S-Adenosyl-L-methionine + 2dmmq7 in the cytosol. S-adenosylmethione:2-demthylmenaquinone methyltransferase (menaquinone 7), no gene assigned.
- NADH + CO2 + PPi + H+ + 2dmmq7 → NAD + 1-4-Dihydroxy-2-naphthoate + all-trans-Heptaprenyl diphosphate in the cytosol. 1,4-dihydroxy-2-naphthoate octaprenyltransferase, no gene assigned.
- ATP + H2CO3 + Holo-[carboxylase] ⇌ ADP + Phosphate + H+ + Carboxybiotin-carboxyl-carrier protein in the cytosol. biotin-carboxyl-carrier-protein:carbon-dioxide ligase (ADP-forming) (EC 6.3.4.14), encoded by 1597__SBML_DOTkSBML_DOT__peg_._1949 and 1597__SBML_DOTkSBML_DOT__peg_._1951.
- Acetyl-CoA + Carboxybiotin-carboxyl-carrier protein → Malonyl-CoA + Holo-[carboxylase] in the cytosol. Acetyl-CoA:carbon-dioxide ligase (ADP-forming) (EC 6.4.1.2), encoded by 1597__SBML_DOTkSBML_DOT__peg_._1947 and 1597__SBML_DOTkSBML_DOT__peg_._1948.
- ADPglucose + glycogen(n-1) ⇌ ADP + Glycogen in the cytosol. glycogen synthase (ADPGlc) (EC 2.4.1.21), encoded by 1597__SBML_DOTkSBML_DOT__peg_._1359.
- Phosphate + Glycogen ⇌ Glucose-1-phosphate + glycogen(n-1) in the cytosol. 1,4-alpha-glucan-branching enzyme, encoded by 1597__SBML_DOTkSBML_DOT__peg_._1360.